Mus musculus (SchroederLabWSU/ecMMU1868-TPS): Arachidonic acid metabolism (part 1 of 2)
Organism: Mus musculus
217 reactions and 53 genes.

reaction | equation | compartment | EC | gene rule | PMID
Glutathione Peroxidase | 5(S)-Hydroperoxyeicosatetraenoic Acid + 2 Reduced Glutathione + 0.075261 prot_Q3TNK3 => 5-Hydroxyeicosatetraenoate + Glutathione Disulfide (Oxidized Glutathione) + Water | cytoplasm | - | Gpx7 | -
Arachidonate 5-Lipoxygenase | 2 5-Hydroxyeicosatetraenoate + Oxygen + 0.912804 prot_standard => 2 5,15-Dihydroxyeicosatetraenoic Acid | cytoplasm | - | - | -
Carbonyl Reductase (NADPH) | 5-Hydroxyeicosatetraenoate + Nicotinamide Adenine Dinucleotide Phosphate + 0.32332 prot_A0A338P797 => 5-Oxo-(6E,8Z,11Z,14Z)-Eicosatetraenoic Acid + Proton + Nicotinamide Adenine Dinucleotide Phosphate - Reduced | cytoplasm | - | Cbr3 | -
HMR 0979 | 2 5-Oxo-(6E,8Z,11Z,14Z)-Eicosatetraenoic Acid + Oxygen + 0.912804 prot_standard => 2 5-Oxo-6-Trans-Leukotriene B4 | cytoplasm | - | - | -
HMR 0979 (reversible) | 2 5-Oxo-6-Trans-Leukotriene B4 + 0.912804 prot_standard => 2 5-Oxo-(6E,8Z,11Z,14Z)-Eicosatetraenoic Acid + Oxygen | cytoplasm | - | - | -
Carbonyl Reductase (NADPH) (reversible) | 5-Oxo-(6E,8Z,11Z,14Z)-Eicosatetraenoic Acid + Proton + Nicotinamide Adenine Dinucleotide Phosphate - Reduced + 1.49742 prot_A0A2I3BPY3 => 5,12-Dihydroxy-6,8,10,14-Eicosatetraenoic Acid + Nicotinamide Adenine Dinucleotide Phosphate | cytoplasm | - | Dhrs4 | -
Carbonyl Reductase (NADPH) | 5,12-Dihydroxy-6,8,10,14-Eicosatetraenoic Acid + Nicotinamide Adenine Dinucleotide Phosphate + 0.733902 prot_A0A2I3BPY3 => 5-Oxo-(6E,8Z,11Z,14Z)-Eicosatetraenoic Acid + Proton + Nicotinamide Adenine Dinucleotide Phosphate - Reduced | cytoplasm | - | Dhrs4 | -
Carbonyl Reductase (NADPH) (reversible) | 5-Oxo-(6E,8Z,11Z,14Z)-Eicosatetraenoic Acid + Proton + Nicotinamide Adenine Dinucleotide Phosphate - Reduced + 0.0345991 prot_B2RXY7 => 5,12-Dihydroxy-6,8,10,14-Eicosatetraenoic Acid + Nicotinamide Adenine Dinucleotide Phosphate | cytoplasm | - | Cbr1 | -
Carbonyl Reductase (NADPH) | 5,12-Dihydroxy-6,8,10,14-Eicosatetraenoic Acid + Nicotinamide Adenine Dinucleotide Phosphate + 0.0345991 prot_B2RXY7 => 5-Oxo-(6E,8Z,11Z,14Z)-Eicosatetraenoic Acid + Proton + Nicotinamide Adenine Dinucleotide Phosphate - Reduced | cytoplasm | - | Cbr1 | -
Carbonyl Reductase (NADPH) (reversible) | 5-Oxo-(6E,8Z,11Z,14Z)-Eicosatetraenoic Acid + Proton + Nicotinamide Adenine Dinucleotide Phosphate - Reduced + 0.905173 prot_A0A338P797 => 5,12-Dihydroxy-6,8,10,14-Eicosatetraenoic Acid + Nicotinamide Adenine Dinucleotide Phosphate | cytoplasm | - | Cbr3 | -
Carbonyl Reductase (NADPH) | 5,12-Dihydroxy-6,8,10,14-Eicosatetraenoic Acid + Nicotinamide Adenine Dinucleotide Phosphate + 0.231851 prot_A0A338P797 => 5-Oxo-(6E,8Z,11Z,14Z)-Eicosatetraenoic Acid + Proton + Nicotinamide Adenine Dinucleotide Phosphate - Reduced | cytoplasm | - | Cbr3 | -
Carbonyl Reductase (NADPH) (reversible) | 5-Oxo-(6E,8Z,11Z,14Z)-Eicosatetraenoic Acid + Proton + Nicotinamide Adenine Dinucleotide Phosphate - Reduced + 0.905173 prot_A0A338P797 => 5-Hydroxyeicosatetraenoate + Nicotinamide Adenine Dinucleotide Phosphate | cytoplasm | - | Cbr3 | -
Carbonyl Reductase (NADPH) | 5-Hydroxyeicosatetraenoate + Nicotinamide Adenine Dinucleotide Phosphate + 0.0345991 prot_B2RXY7 => 5-Oxo-(6E,8Z,11Z,14Z)-Eicosatetraenoic Acid + Proton + Nicotinamide Adenine Dinucleotide Phosphate - Reduced | cytoplasm | - | Cbr1 | -
Carbonyl Reductase (NADPH) (reversible) | 5-Oxo-(6E,8Z,11Z,14Z)-Eicosatetraenoic Acid + Proton + Nicotinamide Adenine Dinucleotide Phosphate - Reduced + 0.0345991 prot_B2RXY7 => 5-Hydroxyeicosatetraenoate + Nicotinamide Adenine Dinucleotide Phosphate | cytoplasm | - | Cbr1 | -
Arachidonate 12-Lipoxygenase | 2 5-Hydroxyeicosatetraenoate + Oxygen + 2.76039 prot_A2CF85 => 2 Leukotriene B4 | cytoplasm | - | Alox12 | -
Carbonyl Reductase (NADPH) | Leukotriene B4 + Nicotinamide Adenine Dinucleotide Phosphate + 0.231851 prot_A0A338P797 => 5-Oxo-12(S)-Hydroxy-Eicosa-6E,8Z,10E,14Z-Tetraenoate + Proton + Nicotinamide Adenine Dinucleotide Phosphate - Reduced | cytoplasm | - | Cbr3 | -
Carbonyl Reductase (NADPH) (reversible) | 5-Oxo-12(S)-Hydroxy-Eicosa-6E,8Z,10E,14Z-Tetraenoate + Proton + Nicotinamide Adenine Dinucleotide Phosphate - Reduced + 0.905173 prot_A0A338P797 => Leukotriene B4 + Nicotinamide Adenine Dinucleotide Phosphate | cytoplasm | - | Cbr3 | -
Carbonyl Reductase (NADPH) | Leukotriene B4 + Nicotinamide Adenine Dinucleotide Phosphate + 0.0345991 prot_B2RXY7 => 5-Oxo-12(S)-Hydroxy-Eicosa-6E,8Z,10E,14Z-Tetraenoate + Proton + Nicotinamide Adenine Dinucleotide Phosphate - Reduced | cytoplasm | - | Cbr1 | -
Carbonyl Reductase (NADPH) (reversible) | 5-Oxo-12(S)-Hydroxy-Eicosa-6E,8Z,10E,14Z-Tetraenoate + Proton + Nicotinamide Adenine Dinucleotide Phosphate - Reduced + 0.0345991 prot_B2RXY7 => Leukotriene B4 + Nicotinamide Adenine Dinucleotide Phosphate | cytoplasm | - | Cbr1 | -
Arachidonate 12-Lipoxygenase | 2 5-Oxo-(6E,8Z,11Z,14Z)-Eicosatetraenoic Acid + Oxygen + 2.25686 prot_A2CF85 => 2 5-Oxo-12(S)-Hydroxy-Eicosa-6E,8Z,10E,14Z-Tetraenoate | cytoplasm | - | Alox12 | -
Leukotriene-B4 20-Monooxygenase | 5,12-Dihydroxy-6,8,10,14-Eicosatetraenoic Acid + 2 Proton + 2 Nicotinamide Adenine Dinucleotide Phosphate - Reduced + 2 Oxygen + 5.11651 prot_B2RY43 => 5,12,20-Trihete + 2 Water + 2 Nicotinamide Adenine Dinucleotide Phosphate | cytoplasm | - | Cyp4f40 | -
Leukotriene-B4 20-Monooxygenase | 5,12-Dihydroxy-6,8,10,14-Eicosatetraenoic Acid + 2 Proton + 2 Nicotinamide Adenine Dinucleotide Phosphate - Reduced + 2 Oxygen + 0.00142967 prot_A0A494BAE0 => 5,12,20-Trihete + 2 Water + 2 Nicotinamide Adenine Dinucleotide Phosphate | cytoplasm | - | Cyp4f39 | -
Leukotriene-B4 20-Monooxygenase | 5,12-Dihydroxy-6,8,10,14-Eicosatetraenoic Acid + 2 Proton + 2 Nicotinamide Adenine Dinucleotide Phosphate - Reduced + 2 Oxygen + 70.4665 prot_Q99N16 => 5,12,20-Trihete + 2 Water + 2 Nicotinamide Adenine Dinucleotide Phosphate | cytoplasm | - | Cyp4f18 | -
Leukotriene-B4 20-Monooxygenase | 5,12-Dihydroxy-6,8,10,14-Eicosatetraenoic Acid + 2 Proton + 2 Nicotinamide Adenine Dinucleotide Phosphate - Reduced + 2 Oxygen + 19.6978 prot_Q8VCA4 => 5,12,20-Trihete + 2 Water + 2 Nicotinamide Adenine Dinucleotide Phosphate | cytoplasm | - | Cyp4f15 | -
Leukotriene-B4 20-Monooxygenase | 5,12-Dihydroxy-6,8,10,14-Eicosatetraenoic Acid + 2 Proton + 2 Nicotinamide Adenine Dinucleotide Phosphate - Reduced + 2 Oxygen + 14.641 prot_Q99N19 => 5,12,20-Trihete + 2 Water + 2 Nicotinamide Adenine Dinucleotide Phosphate | cytoplasm | - | Cyp4f13 | -
Glutathione Peroxidase | 5(S)-Hydroperoxyeicosatetraenoic Acid + 2 Reduced Glutathione + 0.000855873 prot_A0A0A6YXQ7 => 5-Hydroxyeicosatetraenoate + Glutathione Disulfide (Oxidized Glutathione) + Water | cytoplasm | - | Prdx6 | -
Glutathione Peroxidase | 5(S)-Hydroperoxyeicosatetraenoic Acid + 2 Reduced Glutathione + 3.046 prot_A0A338P7G6 => 5-Hydroxyeicosatetraenoate + Glutathione Disulfide (Oxidized Glutathione) + Water | cytoplasm | - | Gpx8 | -
Glutathione Peroxidase | 5(S)-Hydroperoxyeicosatetraenoic Acid + 2 Reduced Glutathione + 0.059591 prot_Q3TI34 => 5-Hydroxyeicosatetraenoate + Glutathione Disulfide (Oxidized Glutathione) + Water | cytoplasm | - | Gpx4 | -
Glutathione Peroxidase | 5(S)-Hydroperoxyeicosatetraenoic Acid + 2 Reduced Glutathione + 0.00726153 prot_A0A0R4J111 => 5-Hydroxyeicosatetraenoate + Glutathione Disulfide (Oxidized Glutathione) + Water | cytoplasm | - | Gpx2 | -
Glutathione Peroxidase | 5(S)-Hydroperoxyeicosatetraenoic Acid + 2 Reduced Glutathione + 0.0103246 prot_Q91WR8 => 5-Hydroxyeicosatetraenoate + Glutathione Disulfide (Oxidized Glutathione) + Water | cytoplasm | - | Gpx6 | -
Glutathione Peroxidase | 5(S)-Hydroperoxyeicosatetraenoic Acid + 2 Reduced Glutathione + 0.0158307 prot_A0A1C7ZMZ5 => 5-Hydroxyeicosatetraenoate + Glutathione Disulfide (Oxidized Glutathione) + Water | cytoplasm | - | Gpx3 | -
Glutathione Peroxidase | 5(S)-Hydroperoxyeicosatetraenoic Acid + 2 Reduced Glutathione + 0.0105278 prot_P21765 => 5-Hydroxyeicosatetraenoate + Glutathione Disulfide (Oxidized Glutathione) + Water | cytoplasm | - | Gpx5 | -
Glutathione Peroxidase | 5(S)-Hydroperoxyeicosatetraenoic Acid + 2 Reduced Glutathione + 0.000125253 prot_A0A0A6YVV2 => 5-Hydroxyeicosatetraenoate + Glutathione Disulfide (Oxidized Glutathione) + Water | cytoplasm | - | Gpx1 | -
Glutathione Peroxidase | 5(S)-Hydroperoxyeicosatetraenoic Acid [mitochondrion] + 2 Reduced Glutathione [mitochondrion] + 0.075261 prot_Q3TNK3 [cytoplasm] => 5-Hydroxyeicosatetraenoate [mitochondrion] + Glutathione Disulfide (Oxidized Glutathione) [mitochondrion] + Water [mitochondrion] | several | - | Gpx7 | -
Carbonyl Reductase (NADPH) | 5-Hydroxyeicosatetraenoate [mitochondrion] + Nicotinamide Adenine Dinucleotide Phosphate [mitochondrion] + 1.11814 prot_A0A2I3BPY3 [cytoplasm] => 5-Oxo-(6E,8Z,11Z,14Z)-Eicosatetraenoic Acid [mitochondrion] + Proton [mitochondrion] + Nicotinamide Adenine Dinucleotide Phosphate - Reduced [mitochondrion] | several | - | Dhrs4 | -
Carbonyl Reductase (NADPH) (reversible) | 5-Oxo-(6E,8Z,11Z,14Z)-Eicosatetraenoic Acid [mitochondrion] + Proton [mitochondrion] + Nicotinamide Adenine Dinucleotide Phosphate - Reduced [mitochondrion] + 1.49742 prot_A0A2I3BPY3 [cytoplasm] => 5-Hydroxyeicosatetraenoate [mitochondrion] + Nicotinamide Adenine Dinucleotide Phosphate [mitochondrion] | several | - | Dhrs4 | -
Arachidonate 12-Lipoxygenase | 2 5-Hydroxyeicosatetraenoate [mitochondrion] + Oxygen [mitochondrion] + 0.912804 prot_standard [cytoplasm] => 2 Leukotriene B4 [mitochondrion] | several | - | - | -
Carbonyl Reductase (NADPH) | Leukotriene B4 [mitochondrion] + Nicotinamide Adenine Dinucleotide Phosphate [mitochondrion] + 0.733902 prot_A0A2I3BPY3 [cytoplasm] => 5-Oxo-12(S)-Hydroxy-Eicosa-6E,8Z,10E,14Z-Tetraenoate [mitochondrion] + Proton [mitochondrion] + Nicotinamide Adenine Dinucleotide Phosphate - Reduced [mitochondrion] | several | - | Dhrs4 | -
Carbonyl Reductase (NADPH) (reversible) | 5-Oxo-12(S)-Hydroxy-Eicosa-6E,8Z,10E,14Z-Tetraenoate [mitochondrion] + Proton [mitochondrion] + Nicotinamide Adenine Dinucleotide Phosphate - Reduced [mitochondrion] + 1.49742 prot_A0A2I3BPY3 [cytoplasm] => Leukotriene B4 [mitochondrion] + Nicotinamide Adenine Dinucleotide Phosphate [mitochondrion] | several | - | Dhrs4 | -
Arachidonate 12-Lipoxygenase | 2 5-Oxo-(6E,8Z,11Z,14Z)-Eicosatetraenoic Acid [mitochondrion] + Oxygen [mitochondrion] + 0.912804 prot_standard [cytoplasm] => 2 5-Oxo-12(S)-Hydroxy-Eicosa-6E,8Z,10E,14Z-Tetraenoate [mitochondrion] | several | - | - | -
Glutathione Peroxidase | 5(S)-Hydroperoxyeicosatetraenoic Acid [mitochondrion] + 2 Reduced Glutathione [mitochondrion] + 0.000855873 prot_A0A0A6YXQ7 [cytoplasm] => 5-Hydroxyeicosatetraenoate [mitochondrion] + Glutathione Disulfide (Oxidized Glutathione) [mitochondrion] + Water [mitochondrion] | several | - | Prdx6 | -
Glutathione Peroxidase | 5(S)-Hydroperoxyeicosatetraenoic Acid [mitochondrion] + 2 Reduced Glutathione [mitochondrion] + 3.046 prot_A0A338P7G6 [cytoplasm] => 5-Hydroxyeicosatetraenoate [mitochondrion] + Glutathione Disulfide (Oxidized Glutathione) [mitochondrion] + Water [mitochondrion] | several | - | Gpx8 | -
Glutathione Peroxidase | 5(S)-Hydroperoxyeicosatetraenoic Acid [mitochondrion] + 2 Reduced Glutathione [mitochondrion] + 0.059591 prot_Q3TI34 [cytoplasm] => 5-Hydroxyeicosatetraenoate [mitochondrion] + Glutathione Disulfide (Oxidized Glutathione) [mitochondrion] + Water [mitochondrion] | several | - | Gpx4 | -
Glutathione Peroxidase | 5(S)-Hydroperoxyeicosatetraenoic Acid [mitochondrion] + 2 Reduced Glutathione [mitochondrion] + 0.00726153 prot_A0A0R4J111 [cytoplasm] => 5-Hydroxyeicosatetraenoate [mitochondrion] + Glutathione Disulfide (Oxidized Glutathione) [mitochondrion] + Water [mitochondrion] | several | - | Gpx2 | -
Glutathione Peroxidase | 5(S)-Hydroperoxyeicosatetraenoic Acid [mitochondrion] + 2 Reduced Glutathione [mitochondrion] + 0.0103246 prot_Q91WR8 [cytoplasm] => 5-Hydroxyeicosatetraenoate [mitochondrion] + Glutathione Disulfide (Oxidized Glutathione) [mitochondrion] + Water [mitochondrion] | several | - | Gpx6 | -
Glutathione Peroxidase | 5(S)-Hydroperoxyeicosatetraenoic Acid [mitochondrion] + 2 Reduced Glutathione [mitochondrion] + 0.0158307 prot_A0A1C7ZMZ5 [cytoplasm] => 5-Hydroxyeicosatetraenoate [mitochondrion] + Glutathione Disulfide (Oxidized Glutathione) [mitochondrion] + Water [mitochondrion] | several | - | Gpx3 | -
Glutathione Peroxidase | 5(S)-Hydroperoxyeicosatetraenoic Acid [mitochondrion] + 2 Reduced Glutathione [mitochondrion] + 0.0105278 prot_P21765 [cytoplasm] => 5-Hydroxyeicosatetraenoate [mitochondrion] + Glutathione Disulfide (Oxidized Glutathione) [mitochondrion] + Water [mitochondrion] | several | - | Gpx5 | -
Glutathione Peroxidase | 5(S)-Hydroperoxyeicosatetraenoic Acid [mitochondrion] + 2 Reduced Glutathione [mitochondrion] + 0.000125253 prot_A0A0A6YVV2 [cytoplasm] => 5-Hydroxyeicosatetraenoate [mitochondrion] + Glutathione Disulfide (Oxidized Glutathione) [mitochondrion] + Water [mitochondrion] | several | - | Gpx1 | -
Arachidonate 15-Lipoxygenase | Arachidonate [nucleus] + Oxygen [nucleus] + 0.39631 prot_A2CF88 [cytoplasm] => 15S-Hydroperoxyeicosatetraenoate [nucleus] | several | - | Alox15 | -
Arachidonate 15-Lipoxygenase | Arachidonate [nucleus] + Oxygen [nucleus] + 0.902125 prot_B1ASX6 [cytoplasm] => 15S-Hydroperoxyeicosatetraenoate [nucleus] | several | - | Alox8 | -
Arachidonate 15-Lipoxygenase | Arachidonate [endoplasmic_reticulum] + Oxygen [endoplasmic_reticulum] + 0.39631 prot_A2CF88 [cytoplasm] => 15S-Hydroperoxyeicosatetraenoate [endoplasmic_reticulum] | several | - | Alox15 | -
Arachidonate 15-Lipoxygenase | Arachidonate [endoplasmic_reticulum] + Oxygen [endoplasmic_reticulum] + 0.902125 prot_B1ASX6 [cytoplasm] => 15S-Hydroperoxyeicosatetraenoate [endoplasmic_reticulum] | several | - | Alox8 | -
Arachidonate 15-Lipoxygenase | Arachidonate [peroxisome] + Oxygen [peroxisome] + 0.39631 prot_A2CF88 [cytoplasm] => 15S-Hydroperoxyeicosatetraenoate [peroxisome] | several | - | Alox15 | -
Arachidonate 15-Lipoxygenase | Arachidonate [peroxisome] + Oxygen [peroxisome] + 0.902125 prot_B1ASX6 [cytoplasm] => 15S-Hydroperoxyeicosatetraenoate [peroxisome] | several | - | Alox8 | -
Arachidonate:Oxygen 12-Oxidoreductase | Arachidonate [extracellular] + Oxygen [extracellular] + 2.0132 prot_A2CF85 [cytoplasm] => 12-Hydroperoxyeicosa-5,8,10,14-tetraenoate [extracellular] | several | - | Alox12 | -
Glutathione Peroxidase | 12-Hydroperoxyeicosa-5,8,10,14-tetraenoate [extracellular] + 0.0105278 prot_P21765 [cytoplasm] => (5Z,9E,14Z)-(8Xi,11R,12S)-11,12-Epoxy-8-Hydroxyicosa-5,9,14-Trienoate [extracellular] | several | - | Gpx5 | -
Glutathione Peroxidase (reversible) | (5Z,9E,14Z)-(8Xi,11R,12S)-11,12-Epoxy-8-Hydroxyicosa-5,9,14-Trienoate [extracellular] + 0.0105278 prot_P21765 [cytoplasm] => 12-Hydroperoxyeicosa-5,8,10,14-tetraenoate [extracellular] | several | - | Gpx5 | -
Glutathione Peroxidase | 12-Hydroperoxyeicosa-5,8,10,14-tetraenoate [extracellular] + 0.0103246 prot_Q91WR8 [cytoplasm] => (5Z,9E,14Z)-(8Xi,11R,12S)-11,12-Epoxy-8-Hydroxyicosa-5,9,14-Trienoate [extracellular] | several | - | Gpx6 | -
Glutathione Peroxidase (reversible) | (5Z,9E,14Z)-(8Xi,11R,12S)-11,12-Epoxy-8-Hydroxyicosa-5,9,14-Trienoate [extracellular] + 0.0103246 prot_Q91WR8 [cytoplasm] => 12-Hydroperoxyeicosa-5,8,10,14-tetraenoate [extracellular] | several | - | Gpx6 | -
Glutathione Peroxidase | 12-Hydroperoxyeicosa-5,8,10,14-tetraenoate [extracellular] + 0.00873176 prot_Q3TNK3 [cytoplasm] => (5Z,9E,14Z)-(8Xi,11R,12S)-11,12-Epoxy-8-Hydroxyicosa-5,9,14-Trienoate [extracellular] | several | - | Gpx7 | -
Glutathione Peroxidase (reversible) | (5Z,9E,14Z)-(8Xi,11R,12S)-11,12-Epoxy-8-Hydroxyicosa-5,9,14-Trienoate [extracellular] + 1.54451 prot_Q3TNK3 [cytoplasm] => 12-Hydroperoxyeicosa-5,8,10,14-tetraenoate [extracellular] | several | - | Gpx7 | -
Glutathione Peroxidase | 12-Hydroperoxyeicosa-5,8,10,14-tetraenoate [extracellular] + 0.00924751 prot_A0A1C7ZMZ5 [cytoplasm] => (5Z,9E,14Z)-(8Xi,11R,12S)-11,12-Epoxy-8-Hydroxyicosa-5,9,14-Trienoate [extracellular] | several | - | Gpx3 | -
Glutathione Peroxidase (reversible) | (5Z,9E,14Z)-(8Xi,11R,12S)-11,12-Epoxy-8-Hydroxyicosa-5,9,14-Trienoate [extracellular] + 0.622791 prot_A0A1C7ZMZ5 [cytoplasm] => 12-Hydroperoxyeicosa-5,8,10,14-tetraenoate [extracellular] | several | - | Gpx3 | -
Arachidonate:Oxygen 12-Oxidoreductase | Arachidonate [endoplasmic_reticulum] + Oxygen [endoplasmic_reticulum] + 2.0132 prot_A2CF85 [cytoplasm] => 12-Hydroperoxyeicosa-5,8,10,14-tetraenoate [endoplasmic_reticulum] | several | - | Alox12 | -
Arachidonate 12-Lipoxygenase | 12-Hydroperoxyeicosa-5,8,10,14-tetraenoate [endoplasmic_reticulum] + 2 Reduced Glutathione [endoplasmic_reticulum] + 1.94741 prot_A2CF85 [cytoplasm] => 12-Hydroxyeicosatetraenoate [endoplasmic_reticulum] + Glutathione Disulfide (Oxidized Glutathione) [endoplasmic_reticulum] + Water [endoplasmic_reticulum] | several | - | Alox12 | -
Arachidonate 5-Lipoxygenase | 12-Hydroxyeicosatetraenoate [endoplasmic_reticulum] + Water [endoplasmic_reticulum] + Nicotinamide Adenine Dinucleotide Phosphate [endoplasmic_reticulum] + 8.02569 prot_Q810M3 [cytoplasm] => Proton [endoplasmic_reticulum] + Leukotriene B4 [endoplasmic_reticulum] + Nicotinamide Adenine Dinucleotide Phosphate - Reduced [endoplasmic_reticulum] | several | - | Alox5 | -
Arachidonate 5-Lipoxygenase | 2 12-Hydroxyeicosatetraenoate [endoplasmic_reticulum] + Oxygen [endoplasmic_reticulum] + 0.912804 prot_standard [cytoplasm] => 2 Leukotriene B4 [endoplasmic_reticulum] | several | - | - | -
Arachidonate 12-Lipoxygenase | 12-Hydroperoxyeicosa-5,8,10,14-tetraenoate + 2 Reduced Glutathione + 1.94741 prot_A2CF85 => 12-Hydroxyeicosatetraenoate + Glutathione Disulfide (Oxidized Glutathione) + Water | cytoplasm | - | Alox12 | -
Arachidonate 5-Lipoxygenase | 2 12-Hydroxyeicosatetraenoate + Oxygen + 0.912804 prot_standard => 2 Leukotriene B4 | cytoplasm | - | - | -
Arachidonate 5-Lipoxygenase | Proton + Leukotriene A4 + Nicotinamide Adenine Dinucleotide Phosphate - Reduced + Oxygen + 1.93392 prot_A2CF85 => 5(S),6(S)-Epoxy-15(S)-Hydroxy-7E,9E,11Z,13E-Eicosatetraenoic Acid Anion + Water + Nicotinamide Adenine Dinucleotide Phosphate | cytoplasm | - | Alox12 | -
Microsomal Epoxide Hydrolase | 5(S),6(S)-Epoxy-15(S)-Hydroxy-7E,9E,11Z,13E-Eicosatetraenoic Acid Anion + Water + 0.650385 prot_P34914 => Lipoxin B4 | cytoplasm | - | Ephx2 | -
Microsomal Epoxide Hydrolase (reversible) | Lipoxin B4 + 0.650385 prot_P34914 => 5(S),6(S)-Epoxy-15(S)-Hydroxy-7E,9E,11Z,13E-Eicosatetraenoic Acid Anion + Water | cytoplasm | - | Ephx2 | -
Microsomal Epoxide Hydrolase | 5(S),6(S)-Epoxy-15(S)-Hydroxy-7E,9E,11Z,13E-Eicosatetraenoic Acid Anion + Water + 0.650385 prot_P34914 => Lipoxin A4 | cytoplasm | - | Ephx2 | -
Microsomal Epoxide Hydrolase (reversible) | Lipoxin A4 + 0.650385 prot_P34914 => 5(S),6(S)-Epoxy-15(S)-Hydroxy-7E,9E,11Z,13E-Eicosatetraenoic Acid Anion + Water | cytoplasm | - | Ephx2 | -
Arachidonate 12-Lipoxygenase | 2 5-Hydroxyeicosatetraenoate [endoplasmic_reticulum] + Oxygen [endoplasmic_reticulum] + 0.912804 prot_standard [cytoplasm] => 2 Leukotriene B4 [endoplasmic_reticulum] | several | - | - | -
Unspecific Monooxygenase | Arachidonate + Proton + Nicotinamide Adenine Dinucleotide Phosphate - Reduced + Oxygen + 5.37369 prot_Q91W87 => 5,6-Epoxy-8,11,14-eicosatrienoic Acid + Water + Nicotinamide Adenine Dinucleotide Phosphate | cytoplasm | - | Cyp2d22 | -
Unspecific Monooxygenase | Arachidonate + Proton + Nicotinamide Adenine Dinucleotide Phosphate - Reduced + Oxygen + 0.107889 prot_C3UPC8 => 5,6-Epoxy-8,11,14-eicosatrienoic Acid + Water + Nicotinamide Adenine Dinucleotide Phosphate | cytoplasm | - | Cyp19a1 | -
Unspecific Monooxygenase | Arachidonate + Proton + Nicotinamide Adenine Dinucleotide Phosphate - Reduced + Oxygen + 163.243 prot_Q8BRY0 => 5,6-Epoxy-8,11,14-eicosatrienoic Acid + Water + Nicotinamide Adenine Dinucleotide Phosphate | cytoplasm | - | Cyp1b1 | -
Unspecific Monooxygenase | Arachidonate + Proton + Nicotinamide Adenine Dinucleotide Phosphate - Reduced + Oxygen + 198.571 prot_D6RJ25 => 5,6-Epoxy-8,11,14-eicosatrienoic Acid + Water + Nicotinamide Adenine Dinucleotide Phosphate | cytoplasm | - | Cyp2c66 | -
Unspecific Monooxygenase | Arachidonate + Proton + Nicotinamide Adenine Dinucleotide Phosphate - Reduced + Oxygen + 0.127567 prot_Q148B1 => 5,6-Epoxy-8,11,14-eicosatrienoic Acid + Water + Nicotinamide Adenine Dinucleotide Phosphate | cytoplasm | - | Cyp2c65 | -
Unspecific Monooxygenase | Arachidonate + Proton + Nicotinamide Adenine Dinucleotide Phosphate - Reduced + Oxygen + 0.127608 prot_P56655 => 5,6-Epoxy-8,11,14-eicosatrienoic Acid + Water + Nicotinamide Adenine Dinucleotide Phosphate | cytoplasm | - | Cyp2c38 | -
Unspecific Monooxygenase | Arachidonate + Proton + Nicotinamide Adenine Dinucleotide Phosphate - Reduced + Oxygen + 0.126443 prot_Q64458 => 5,6-Epoxy-8,11,14-eicosatrienoic Acid + Water + Nicotinamide Adenine Dinucleotide Phosphate | cytoplasm | - | Cyp2c29 | -
Unspecific Monooxygenase | Arachidonate + Proton + Nicotinamide Adenine Dinucleotide Phosphate - Reduced + Oxygen + 0.126695 prot_P56656 => 5,6-Epoxy-8,11,14-eicosatrienoic Acid + Water + Nicotinamide Adenine Dinucleotide Phosphate | cytoplasm | - | Cyp2c39 | -
Unspecific Monooxygenase | Arachidonate + Proton + Nicotinamide Adenine Dinucleotide Phosphate - Reduced + Oxygen + 0.134418 prot_Q05A20 => 5,6-Epoxy-8,11,14-eicosatrienoic Acid + Water + Nicotinamide Adenine Dinucleotide Phosphate | cytoplasm | - | Cyp1a1 | -
Unspecific Monooxygenase | Arachidonate + Proton + Nicotinamide Adenine Dinucleotide Phosphate - Reduced + Oxygen + 0.132044 prot_B6VGH4 => 5,6-Epoxy-8,11,14-eicosatrienoic Acid + Water + Nicotinamide Adenine Dinucleotide Phosphate | cytoplasm | - | Cyp1a2 | -
Unspecific Monooxygenase | Arachidonate + Proton + Nicotinamide Adenine Dinucleotide Phosphate - Reduced + Oxygen + 1.70283 prot_Q3TNA0 => 5,6-Epoxy-8,11,14-eicosatrienoic Acid + Water + Nicotinamide Adenine Dinucleotide Phosphate | cytoplasm | - | Cyp4b1 | -
Unspecific Monooxygenase | Arachidonate + Proton + Nicotinamide Adenine Dinucleotide Phosphate - Reduced + Oxygen + 0.119178 prot_Q9JMA7 => 5,6-Epoxy-8,11,14-eicosatrienoic Acid + Water + Nicotinamide Adenine Dinucleotide Phosphate | cytoplasm | - | Cyp3a41b | -
Unspecific Monooxygenase | Arachidonate + Proton + Nicotinamide Adenine Dinucleotide Phosphate - Reduced + Oxygen + 2.3714 prot_Q9CX98 => 5,6-Epoxy-8,11,14-eicosatrienoic Acid + Water + Nicotinamide Adenine Dinucleotide Phosphate | cytoplasm | - | Cyp2u1 | -
Unspecific Monooxygenase | Arachidonate + Proton + Nicotinamide Adenine Dinucleotide Phosphate - Reduced + Oxygen + 0.116494 prot_D3Z707 => 5,6-Epoxy-8,11,14-eicosatrienoic Acid + Water + Nicotinamide Adenine Dinucleotide Phosphate | cytoplasm | - | Cyp3a25 | -
Unspecific Monooxygenase | Arachidonate + Proton + Nicotinamide Adenine Dinucleotide Phosphate - Reduced + Oxygen + 0.405698 prot_Q3UW87 => 5,6-Epoxy-8,11,14-eicosatrienoic Acid + Water + Nicotinamide Adenine Dinucleotide Phosphate | cytoplasm | - | Cyp3a13 | -
Unspecific Monooxygenase | Arachidonate + Proton + Nicotinamide Adenine Dinucleotide Phosphate - Reduced + Oxygen + 0.189056 prot_A0A0G2JE14 => 5,6-Epoxy-8,11,14-eicosatrienoic Acid + Water + Nicotinamide Adenine Dinucleotide Phosphate | cytoplasm | - | Cyp3a59 | -
Unspecific Monooxygenase | Arachidonate + Proton + Nicotinamide Adenine Dinucleotide Phosphate - Reduced + Oxygen + 0.701266 prot_D3YYZ0 => 5,6-Epoxy-8,11,14-eicosatrienoic Acid + Water + Nicotinamide Adenine Dinucleotide Phosphate | cytoplasm | - | Cyp3a57 | -
Unspecific Monooxygenase | Arachidonate + Proton + Nicotinamide Adenine Dinucleotide Phosphate - Reduced + Oxygen + 0.112999 prot_D3Z7F1 => 5,6-Epoxy-8,11,14-eicosatrienoic Acid + Water + Nicotinamide Adenine Dinucleotide Phosphate | cytoplasm | - | Cyp2s1 | -
Unspecific Monooxygenase | Arachidonate + Proton + Nicotinamide Adenine Dinucleotide Phosphate - Reduced + Oxygen + 4.29393 prot_B2RY43 => 5,6-Epoxy-8,11,14-eicosatrienoic Acid + Water + Nicotinamide Adenine Dinucleotide Phosphate | cytoplasm | - | Cyp4f40 | -
Unspecific Monooxygenase | Arachidonate + Proton + Nicotinamide Adenine Dinucleotide Phosphate - Reduced + Oxygen + 0.105531 prot_A0A3Q4EC89 => 5,6-Epoxy-8,11,14-eicosatrienoic Acid + Water + Nicotinamide Adenine Dinucleotide Phosphate | cytoplasm | - | Cyp4f14 | -
Unspecific Monooxygenase | Arachidonate + Proton + Nicotinamide Adenine Dinucleotide Phosphate - Reduced + Oxygen + 3.29141 prot_Q6A152 => 5,6-Epoxy-8,11,14-eicosatrienoic Acid + Water + Nicotinamide Adenine Dinucleotide Phosphate | cytoplasm | - | Cyp4x1 | -
Unspecific Monooxygenase | Arachidonate + Proton + Nicotinamide Adenine Dinucleotide Phosphate - Reduced + Oxygen + 11.7409 prot_Q8VCA4 => 5,6-Epoxy-8,11,14-eicosatrienoic Acid + Water + Nicotinamide Adenine Dinucleotide Phosphate | cytoplasm | - | Cyp4f15 | -
Unspecific Monooxygenase | Arachidonate + Proton + Nicotinamide Adenine Dinucleotide Phosphate - Reduced + Oxygen + 0.179346 prot_Q3UEN8 => 5,6-Epoxy-8,11,14-eicosatrienoic Acid + Water + Nicotinamide Adenine Dinucleotide Phosphate | cytoplasm | - | Cyp3a11 | -
Unspecific Monooxygenase | Arachidonate + Proton + Nicotinamide Adenine Dinucleotide Phosphate - Reduced + Oxygen + 0.129071 prot_G3X8Q9 => 5,6-Epoxy-8,11,14-eicosatrienoic Acid + Water + Nicotinamide Adenine Dinucleotide Phosphate | cytoplasm | - | Cyp2b10 | -
Unspecific Monooxygenase | Arachidonate + Proton + Nicotinamide Adenine Dinucleotide Phosphate - Reduced + Oxygen + 7.25081 prot_P33267 => 5,6-Epoxy-8,11,14-eicosatrienoic Acid + Water + Nicotinamide Adenine Dinucleotide Phosphate | cytoplasm | - | Cyp2f2 | -
Unspecific Monooxygenase | Arachidonate + Proton + Nicotinamide Adenine Dinucleotide Phosphate - Reduced + Oxygen + 0.128863 prot_P15392 => 5,6-Epoxy-8,11,14-eicosatrienoic Acid + Water + Nicotinamide Adenine Dinucleotide Phosphate | cytoplasm | - | Cyp2a4 | -
Unspecific Monooxygenase | Arachidonate + Proton + Nicotinamide Adenine Dinucleotide Phosphate - Reduced + Oxygen + 0.0342229 prot_F7B9W9 => 5,6-Epoxy-8,11,14-eicosatrienoic Acid + Water + Nicotinamide Adenine Dinucleotide Phosphate | cytoplasm | - | Cyp2a5 | -
Unspecific Monooxygenase | Arachidonate + Proton + Nicotinamide Adenine Dinucleotide Phosphate - Reduced + Oxygen + 0.131597 prot_Q9JMA7 => 5,6-Epoxy-8,11,14-eicosatrienoic Acid + Water + Nicotinamide Adenine Dinucleotide Phosphate | cytoplasm | - | Cyp3a41a | -
Unspecific Monooxygenase | Arachidonate + Proton + Nicotinamide Adenine Dinucleotide Phosphate - Reduced + Oxygen + 1.11748 prot_Q9EQW4 => 5,6-Epoxy-8,11,14-eicosatrienoic Acid + Water + Nicotinamide Adenine Dinucleotide Phosphate | cytoplasm | - | Cyp3a44 | -
Unspecific Monooxygenase | Arachidonate + Proton + Nicotinamide Adenine Dinucleotide Phosphate - Reduced + Oxygen + 0.209243 prot_Q2KHL4 => 5,6-Epoxy-8,11,14-eicosatrienoic Acid + Water + Nicotinamide Adenine Dinucleotide Phosphate | cytoplasm | - | Cyp3a16 | -